AGORA2 Lactobacillus delbrueckii subsp bulgaricus ND02: Respiration
Organism: Lactobacillus delbrueckii subsp bulgaricus ND02
5 reactions and 10 genes.
Reactions are grouped by the subsystem they have in other AGORA2 strains.

- ADP [cytoplasm] + 4 H+ [extracellular] + phosphate [cytoplasm] => ATP [cytoplasm] + H2O [cytoplasm] + 3 H+ [cytoplasm]. ATP synthase (four protons for one ATP) (EC 3.6.3.14), encoded by LDBND_RS03185 and unknown genes and LDBND_RS03175 and LDBND_RS03170 and unknown gene and LDBND_RS03180 and LDBND_RS03190.
- 2 Fe2+ + H+ + NAD+ <=> 2 Fe3+ + NADH in the cytoplasm. Fe2 NAD oxidoreductase, encoded by LDBND_RS10480.
- H+ + NADH + Riboflavin => NAD+ + Reduced riboflavin in the cytoplasm. flavin reductase (NAD) (EC 1.5.1.36, 1.5.1.41), encoded by LDBND_RS06775.
- Reduced ferredoxin + NADP+ <=> Oxidized ferredoxin + H+ + NADPH in the cytoplasm. ferredoxin oxidoreductase (EC 1.18.1.2), encoded by WP_049768355.1.
- Glycerol 3-phosphate + Chinone <=> Dihydroxyacetone phosphate + Hydroquinone in the cytoplasm. sn-glycerol 3-phosphate:quinone oxidoreductase, encoded by WP_003616107.1 or WP_013439251.1.

Genes: LDBND_RS03185, LDBND_RS03175, LDBND_RS03170, LDBND_RS03180, LDBND_RS03190, LDBND_RS10480, LDBND_RS06775, WP_049768355.1, WP_003616107.1, WP_013439251.1